A KEGG organism pathway
Organism: Aliiroseovarius crassostreae (Prokaryotes > Bacteria > Alphaproteobacteria > Aliiroseovarius) (part 1 of 2)
Genes are placed on KEGG's reference pathway by orthology. The organism may not use every step.

## Reaction sequence 1
Step 1: Pyruvate <=> (S)-2-Acetolactate. (S)-2-Acetolactate + CO2 <=> 2 Pyruvate (R00226, EC 2.2.1.6). Catalysed by acetolactate synthase I/II/III large subunit: K3J57_00130, K3J57_07475; acetolactate synthase I/III small subunit: ilvN (K3J57_07480).
Step 2: (S)-2-Acetolactate <=> 3-Hydroxy-3-methyl-2-oxobutanoic acid (R05071, EC 1.1.1.86). Catalysed by ketol-acid reductoisomerase: ilvC (K3J57_10125).
Step 3: 3-Hydroxy-3-methyl-2-oxobutanoic acid <=> (R)-2,3-Dihydroxy-3-methylbutanoate. (R)-2,3-Dihydroxy-3-methylbutanoate + NADP+ <=> 3-Hydroxy-3-methyl-2-oxobutanoic acid + NADPH + H+ (R04440, EC 1.1.1.86). Catalysed by ketol-acid reductoisomerase: ilvC.
  Alternative to steps 2-3: (S)-2-Acetolactate => (R)-2,3-Dihydroxy-3-methylbutanoate. (R)-2,3-Dihydroxy-3-methylbutanoate + NADP+ <=> (S)-2-Acetolactate + NADPH + H+ (R04439, EC 1.1.1.86). Catalysed by ketol-acid reductoisomerase: ilvC.
Step 4: (R)-2,3-Dihydroxy-3-methylbutanoate <=> 3-Methyl-2-oxobutanoic acid. (R)-2,3-Dihydroxy-3-methylbutanoate <=> 3-Methyl-2-oxobutanoic acid + H2O (R04441, EC 4.2.1.9). Catalysed by dihydroxy-acid dehydratase: ilvD (K3J57_14485).
Step 5: 3-Methyl-2-oxobutanoic acid <=> L-Valine. L-Valine + 2-Oxoglutarate <=> 3-Methyl-2-oxobutanoic acid + L-Glutamate (R01214, EC 2.6.1.42). Catalysed by branched-chain amino acid aminotransferase: K3J57_10440, K3J57_14760.
Step 6: New starting compound: 2-Oxobutanoate <=> (S)-2-Aceto-2-hydroxybutanoate. Pyruvate + 2-Oxobutanoate <=> (S)-2-Aceto-2-hydroxybutanoate + CO2 (R08648, EC 2.2.1.6). Catalysed by acetolactate synthase I/II/III large subunit: K3J57_00130, K3J57_07475; acetolactate synthase I/III small subunit: ilvN.
Step 7: (S)-2-Aceto-2-hydroxybutanoate <=> (R)-3-Hydroxy-3-methyl-2-oxopentanoate (R05069, EC 1.1.1.86). Catalysed by ketol-acid reductoisomerase: ilvC.
Step 8: (R)-3-Hydroxy-3-methyl-2-oxopentanoate <=> (R)-2,3-Dihydroxy-3-methylpentanoate. (R)-2,3-Dihydroxy-3-methylpentanoate + NADP+ <=> (R)-3-Hydroxy-3-methyl-2-oxopentanoate + NADPH + H+ (R05068, EC 1.1.1.86). Catalysed by ketol-acid reductoisomerase: ilvC.
Step 9: (R)-2,3-Dihydroxy-3-methylpentanoate <=> (S)-3-Methyl-2-oxopentanoic acid. (R)-2,3-Dihydroxy-3-methylpentanoate <=> (S)-3-Methyl-2-oxopentanoic acid + H2O (R05070, EC 4.2.1.9). Catalysed by dihydroxy-acid dehydratase: ilvD.
Step 10: (S)-3-Methyl-2-oxopentanoic acid <=> L-Isoleucine. L-Isoleucine + 2-Oxoglutarate <=> (S)-3-Methyl-2-oxopentanoic acid + L-Glutamate (R02199, EC 2.6.1.42). Catalysed by branched-chain amino acid aminotransferase: K3J57_10440, K3J57_14760.

## Reaction sequence 2
Step 1: Phosphoenolpyruvate + D-Erythrose 4-phosphate <=> 2-Dehydro-3-deoxy-D-arabino-heptonate 7-phosphate. Phosphoenolpyruvate + D-Erythrose 4-phosphate + H2O <=> 2-Dehydro-3-deoxy-D-arabino-heptonate 7-phosphate + Orthophosphate (R01826, EC 2.5.1.54). Catalysed by 3-deoxy-7-phosphoheptulonate synthase: K3J57_06190.
Step 2: 2-Dehydro-3-deoxy-D-arabino-heptonate 7-phosphate <=> 3-Dehydroquinate. 2-Dehydro-3-deoxy-D-arabino-heptonate 7-phosphate <=> 3-Dehydroquinate + Orthophosphate (R03083, EC 4.2.3.4). Catalysed by 3-dehydroquinate synthase: aroB (K3J57_06260).
Step 3: 3-Dehydroquinate <=> 3-Dehydroshikimate. 3-Dehydroquinate <=> 3-Dehydroshikimate + H2O (R03084, EC 4.2.1.10). Catalysed by 3-dehydroquinate dehydratase II: aroQ (K3J57_06425).
Step 4: 3-Dehydroshikimate <=> Shikimate. Shikimate + NADP+ <=> 3-Dehydroshikimate + NADPH + H+ (R02413, EC 1.1.1.25). Catalysed by shikimate dehydrogenase: K3J57_13840.
Step 5: Shikimate <=> Shikimate 3-phosphate. ATP + Shikimate <=> ADP + Shikimate 3-phosphate (R02412, EC 2.7.1.71). Catalysed by shikimate kinase: K3J57_06255.
Step 6: Shikimate 3-phosphate <=> 5-O-(1-Carboxyvinyl)-3-phosphoshikimate. Phosphoenolpyruvate + Shikimate 3-phosphate <=> Orthophosphate + 5-O-(1-Carboxyvinyl)-3-phosphoshikimate (R03460, EC 2.5.1.19). Catalysed by 3-phosphoshikimate 1-carboxyvinyltransferase: aroA (K3J57_10945).
Step 7: 5-O-(1-Carboxyvinyl)-3-phosphoshikimate <=> Chorismate. 5-O-(1-Carboxyvinyl)-3-phosphoshikimate <=> Chorismate + Orthophosphate (R01714, EC 4.2.3.5). Catalysed by chorismate synthase: aroC (K3J57_14655).

## Reaction sequence 3
Step 1: Chorismate <=> Anthranilate. Chorismate + Ammonia <=> Anthranilate + Pyruvate + H2O (R00985, EC 4.1.3.27). Catalysed by anthranilate synthase component I: trpE (K3J57_05265); anthranilate synthase component II: K3J57_04540. Alternatively: Chorismate + L-Glutamine <=> Anthranilate + Pyruvate + L-Glutamate (R00986, EC 4.1.3.27). Catalysed by anthranilate synthase component I: trpE; anthranilate synthase component II: K3J57_04540.
Step 2: Anthranilate <=> N-(5-Phospho-D-ribosyl)anthranilate. N-(5-Phospho-D-ribosyl)anthranilate + Diphosphate <=> Anthranilate + 5-Phospho-alpha-D-ribose 1-diphosphate (R01073, EC 2.4.2.18). Catalysed by anthranilate phosphoribosyltransferase: trpD (K3J57_04535).
Step 3: N-(5-Phospho-D-ribosyl)anthranilate <=> 1-(2-Carboxyphenylamino)-1-deoxy-D-ribulose 5-phosphate (R03509, EC 5.3.1.24). Catalysed by phosphoribosylanthranilate isomerase: K3J57_10895.
Step 4: 1-(2-Carboxyphenylamino)-1-deoxy-D-ribulose 5-phosphate <=> Indoleglycerol phosphate. 1-(2-Carboxyphenylamino)-1-deoxy-D-ribulose 5-phosphate <=> Indoleglycerol phosphate + CO2 + H2O (R03508, EC 4.1.1.48). Catalysed by indole-3-glycerol phosphate synthase: trpC (K3J57_04525).
Step 5: Indoleglycerol phosphate <=> L-Tryptophan. L-Serine + Indoleglycerol phosphate <=> L-Tryptophan + D-Glyceraldehyde 3-phosphate + H2O (R02722, EC 4.2.1.20). Catalysed by tryptophan synthase alpha chain: trpA (K3J57_10835); tryptophan synthase beta chain: trpB (K3J57_10890), trpB (K3J57_14365).

## Reaction sequence 4
Step 1: 3-Methyl-2-oxobutanoic acid + Acetyl-CoA <=> alpha-Isopropylmalate. alpha-Isopropylmalate + CoA <=> Acetyl-CoA + 3-Methyl-2-oxobutanoic acid + H2O (R01213, EC 2.3.3.13). Catalysed by 2-isopropylmalate synthase: K3J57_02470, cimA (K3J57_07155).
Step 2: alpha-Isopropylmalate <=> (2R,3S)-3-Isopropylmalate. alpha-Isopropylmalate <=> 2-Isopropylmaleate + H2O (R03968, EC 4.2.1.33). Catalysed by 3-isopropylmalate/(R)-2-methylmalate dehydratase large subunit: leuC (K3J57_12630); 3-isopropylmalate/(R)-2-methylmalate dehydratase small subunit: leuD (K3J57_12635). Then: (2R,3S)-3-Isopropylmalate <=> 2-Isopropylmaleate + H2O (R04001, EC 4.2.1.33). Catalysed by 3-isopropylmalate/(R)-2-methylmalate dehydratase large subunit: leuC; 3-isopropylmalate/(R)-2-methylmalate dehydratase small subunit: leuD.
Step 3: (2R,3S)-3-Isopropylmalate => 4-Methyl-2-oxopentanoate. (2R,3S)-3-Isopropylmalate + NAD+ <=> (2S)-2-Isopropyl-3-oxosuccinate + NADH + H+ (R04426, EC 1.1.1.85). Catalysed by 3-isopropylmalate dehydrogenase: leuB (K3J57_12650). Then: 4-Methyl-2-oxopentanoate + CO2 <=> (2S)-2-Isopropyl-3-oxosuccinate (R01652). Non-enzymatic.

## Reaction sequence 5
Step 1: D-Glucose 1-phosphate <=> dTDP-glucose. dTTP + D-Glucose 1-phosphate <=> Diphosphate + dTDP-glucose (R02328, EC 2.7.7.24). Catalysed by glucose-1-phosphate thymidylyltransferase: rfbA (K3J57_15545).
Step 2: dTDP-glucose <=> dTDP-4-oxo-6-deoxy-D-glucose. dTDP-glucose <=> dTDP-4-oxo-6-deoxy-D-glucose + H2O (R06513, EC 4.2.1.46). Catalysed by dTDP-glucose 4,6-dehydratase: rfbB (K3J57_15535).
Step 3: dTDP-4-oxo-6-deoxy-D-glucose <=> dTDP-4-dehydro-beta-L-rhamnose (R06514, EC 5.1.3.13). Catalysed by dTDP-4-dehydrorhamnose 3,5-epimerase: rfbC (K3J57_15530).
Step 4: dTDP-4-dehydro-beta-L-rhamnose <=> dTDP-L-rhamnose. dTDP-L-rhamnose + NADP+ <=> dTDP-4-dehydro-beta-L-rhamnose + NADPH + H+ (R02777, EC 1.1.1.133). Catalysed by dTDP-4-dehydrorhamnose reductase: rfbD (K3J57_15540).

## Reaction sequence 6
Step 1: Chorismate <=> Prephenate (R01715, EC 5.4.99.5). Catalysed by chorismate mutase: K3J57_03165.
Step 2: Prephenate <=> Phenylpyruvate. Prephenate <=> Phenylpyruvate + H2O + CO2 (R01373, EC 4.2.1.51, 4.2.1.91). Catalysed by cyclohexadienyl dehydratase: K3J57_12730; prephenate dehydratase: K3J57_11590.
Step 3: Phenylpyruvate <=> L-Phenylalanine. L-Phenylalanine + 2-Oxoglutarate <=> Phenylpyruvate + L-Glutamate (R00694, EC 2.6.1.1, 2.6.1.57, 2.6.1.9). Catalysed by aspartate aminotransferase: K3J57_04385; histidinol-phosphate aminotransferase: K3J57_03950, hisC (K3J57_10290); aromatic-amino-acid transaminase: K3J57_11795.

## Reaction sequence 7
Step 1: Chorismate <=> Prephenate. Reaction R01715 (K3J57_03165), as in step 1 of reaction sequence 6.
Step 2: Prephenate <=> L-Arogenate. Oxaloacetate + L-Arogenate <=> L-Aspartate + Prephenate (R01731, EC 2.6.1.57). Catalysed by aromatic-amino-acid transaminase: K3J57_11795.
Step 3: L-Arogenate <=> L-Tyrosine. L-Arogenate + NAD+ <=> L-Tyrosine + CO2 + NADH + H+ (R00732, EC 1.3.1.43). Catalysed by cyclohexadieny/prephenate dehydrogenase: K3J57_10285.

## Reaction sequence 8
Step 1: L-Serine <=> O-Acetyl-L-serine. L-Serine + Acetyl-CoA <=> O-Acetyl-L-serine + CoA (R00586, EC 2.3.1.30). Catalysed by serine O-acetyltransferase: K3J57_01865, cysE (K3J57_05205).
Step 2: O-Acetyl-L-serine + Hydrogen sulfide <=> L-Cysteine. O-Acetyl-L-serine + Hydrogen sulfide <=> L-Cysteine + Acetate (R00897, EC 2.5.1.47). Catalysed by cysteine synthase: K3J57_07860, cysK (K3J57_09540).

## Reaction sequence 9 (genes listed for only part of it)
Step 1: Dimethylallyl diphosphate + Isopentenyl diphosphate <=> Geranyl diphosphate. Dimethylallyl diphosphate + Isopentenyl diphosphate <=> Diphosphate + Geranyl diphosphate (R01658, EC 2.5.1.1). Catalysed by farnesyl diphosphate synthase: K3J57_14730.
Step 2: Geranyl diphosphate + Isopentenyl diphosphate <=> trans,trans-Farnesyl diphosphate. Geranyl diphosphate + Isopentenyl diphosphate <=> Diphosphate + trans,trans-Farnesyl diphosphate (R02003, EC 2.5.1.10). Catalysed by farnesyl diphosphate synthase: K3J57_14730.
Step 3: trans,trans-Farnesyl diphosphate + Isopentenyl diphosphate <=> Geranylgeranyl diphosphate. Reaction R02061. No gene is listed for this step.

## Reaction sequence 10 (genes listed for only part of it)
Step 1: 5-Phospho-alpha-D-ribose 1-diphosphate <=> 1-(5-Phospho-D-ribosyl)-ATP. 1-(5-Phospho-D-ribosyl)-ATP + Diphosphate <=> ATP + 5-Phospho-alpha-D-ribose 1-diphosphate (R01071, EC 2.4.2.17). Catalysed by ATP phosphoribosyltransferase: hisG (K3J57_02240); ATP phosphoribosyltransferase regulatory subunit: K3J57_02235.
Step 2: 1-(5-Phospho-D-ribosyl)-ATP <=> Phosphoribosyl-AMP. 1-(5-Phospho-D-ribosyl)-ATP + H2O <=> Phosphoribosyl-AMP + Diphosphate (R04035, EC 3.6.1.31). Catalysed by phosphoribosyl-ATP pyrophosphohydrolase: K3J57_09715.
Step 3: Phosphoribosyl-AMP <=> 5-(5-Phospho-D-ribosylaminoformimino)-1-(5-phosphoribosyl)-imidazole-4-carboxamide. Phosphoribosyl-AMP + H2O <=> 5-(5-Phospho-D-ribosylaminoformimino)-1-(5-phosphoribosyl)-imidazole-4-carboxamide (R04037, EC 3.5.4.19). Catalysed by phosphoribosyl-AMP cyclohydrolase: hisI (K3J57_06760).
Step 4: 5-(5-Phospho-D-ribosylaminoformimino)-1-(5-phosphoribosyl)-imidazole-4-carboxamide <=> N-(5'-Phospho-D-1'-ribulosylformimino)-5-amino-1-(5''-phospho-D-ribosyl)-4-imidazolecarboxamide (R04640, EC 5.3.1.16). Catalysed by phosphoribosylformimino-5-aminoimidazole carboxamide ribotide isomerase: hisA (K3J57_09700).
Step 5: N-(5'-Phospho-D-1'-ribulosylformimino)-5-amino-1-(5''-phospho-D-ribosyl)-4-imidazolecarboxamide <=> D-erythro-1-(Imidazol-4-yl)glycerol 3-phosphate. N-(5'-Phospho-D-1'-ribulosylformimino)-5-amino-1-(5''-phospho-D-ribosyl)-4-imidazolecarboxamide + L-Glutamine <=> D-erythro-1-(Imidazol-4-yl)glycerol 3-phosphate + 1-(5'-Phosphoribosyl)-5-amino-4-imidazolecarboxamide + L-Glutamate (R04558, EC 4.3.2.10). Catalysed by imidazole glycerol-phosphate synthase subunit HisF: hisF (K3J57_09710); imidazole glycerol-phosphate synthase subunit HisH: hisH (K3J57_09690).
Step 6: D-erythro-1-(Imidazol-4-yl)glycerol 3-phosphate <=> 3-(Imidazol-4-yl)-2-oxopropyl phosphate. D-erythro-1-(Imidazol-4-yl)glycerol 3-phosphate <=> 3-(Imidazol-4-yl)-2-oxopropyl phosphate + H2O (R03457, EC 4.2.1.19). Catalysed by imidazoleglycerol-phosphate dehydratase: hisB (K3J57_09680).
Step 7: 3-(Imidazol-4-yl)-2-oxopropyl phosphate <=> L-Histidinol phosphate. L-Histidinol phosphate + 2-Oxoglutarate <=> 3-(Imidazol-4-yl)-2-oxopropyl phosphate + L-Glutamate (R03243, EC 2.6.1.9). Catalysed by histidinol-phosphate aminotransferase: K3J57_03950, hisC.
Step 8: L-Histidinol phosphate <=> L-Histidinol. Reaction R03013. No gene is listed for this step.
Step 9: L-Histidinol <=> L-Histidinal. L-Histidinol + NAD+ <=> L-Histidinal + NADH + H+ (R03012, EC 1.1.1.23). Catalysed by histidinol dehydrogenase: hisD (K3J57_09855).
Step 10: L-Histidinal <=> L-Histidine. L-Histidinal + H2O + NAD+ <=> L-Histidine + NADH + H+ (R01163, EC 1.1.1.23). Catalysed by histidinol dehydrogenase: hisD.

## Reaction sequence 11 (genes listed for only part of it)
Step 1: GTP <=> 2,5-Diamino-6-(5-phospho-D-ribosylamino)pyrimidin-4(3H)-one. GTP + 4 H2O <=> Formate + 2,5-Diamino-6-(5-phospho-D-ribosylamino)pyrimidin-4(3H)-one + 2 Orthophosphate (R00425, EC 3.5.4.25). Catalysed by GTP cyclohydrolase II: ribA (K3J57_13300); 3,4-dihydroxy 2-butanone 4-phosphate synthase / GTP cyclohydrolase II: ribB (K3J57_08090).
Step 2: 2,5-Diamino-6-(5-phospho-D-ribosylamino)pyrimidin-4(3H)-one <=> 5-Amino-6-(5'-phosphoribosylamino)uracil. 2,5-Diamino-6-(5-phospho-D-ribosylamino)pyrimidin-4(3H)-one + H2O <=> 5-Amino-6-(5'-phosphoribosylamino)uracil + Ammonia (R03459, EC 3.5.4.26). Catalysed by diaminohydroxyphosphoribosylaminopyrimidine deaminase / 5-amino-6-(5-phosphoribosylamino)uracil reductase: ribD (K3J57_08125).
Step 3: 5-Amino-6-(5'-phosphoribosylamino)uracil <=> 5-Amino-6-(5'-phospho-D-ribitylamino)uracil. 5-Amino-6-(5'-phospho-D-ribitylamino)uracil + NADP+ <=> 5-Amino-6-(5'-phosphoribosylamino)uracil + NADPH + H+ (R03458, EC 1.1.1.193). Catalysed by diaminohydroxyphosphoribosylaminopyrimidine deaminase / 5-amino-6-(5-phosphoribosylamino)uracil reductase: ribD.
Step 4: 5-Amino-6-(5'-phospho-D-ribitylamino)uracil <=> 5-Amino-6-(1-D-ribitylamino)uracil. Reaction R07280. No gene is listed for this step.
Step 5: New starting compound: D-Ribulose 5-phosphate <=> L-3,4-Dihydroxybutan-2-one 4-phosphate. D-Ribulose 5-phosphate <=> L-3,4-Dihydroxybutan-2-one 4-phosphate + Formate (R07281, EC 4.1.99.12). Catalysed by 3,4-dihydroxy 2-butanone 4-phosphate synthase / GTP cyclohydrolase II: ribB.
Step 6: 5-Amino-6-(1-D-ribitylamino)uracil + L-3,4-Dihydroxybutan-2-one 4-phosphate <=> 6,7-Dimethyl-8-(D-ribityl)lumazine. 5-Amino-6-(1-D-ribitylamino)uracil + L-3,4-Dihydroxybutan-2-one 4-phosphate <=> 6,7-Dimethyl-8-(D-ribityl)lumazine + 2 H2O + Orthophosphate (R04457, EC 2.5.1.78). Catalysed by 6,7-dimethyl-8-ribityllumazine synthase: K3J57_08085, K3J57_12470.
Step 7: 6,7-Dimethyl-8-(D-ribityl)lumazine <=> Riboflavin. 2 6,7-Dimethyl-8-(D-ribityl)lumazine <=> Riboflavin + 5-Amino-6-(1-D-ribitylamino)uracil (R00066, EC 2.5.1.9). Catalysed by riboflavin synthase: K3J57_08105.
Step 8: Riboflavin <=> FMN. ATP + Riboflavin <=> ADP + FMN (R00549, EC 2.7.1.26). Catalysed by riboflavin kinase / FMN adenylyltransferase: K3J57_02625.
Step 9: FMN <=> FAD. ATP + FMN <=> Diphosphate + FAD (R00161, EC 2.7.7.2). Catalysed by riboflavin kinase / FMN adenylyltransferase: K3J57_02625.

## Reaction sequence 12 (genes listed for only part of it)
Step 1: D-Glyceraldehyde 3-phosphate + Pyruvate <=> 1-Deoxy-D-xylulose 5-phosphate. Pyruvate + D-Glyceraldehyde 3-phosphate <=> 1-Deoxy-D-xylulose 5-phosphate + CO2 (R05636, EC 2.2.1.7). Catalysed by 1-deoxy-D-xylulose-5-phosphate synthase: dxs (K3J57_14725).
Step 2: 1-Deoxy-D-xylulose 5-phosphate <=> 2-C-Methyl-D-erythritol 4-phosphate. 2-C-Methyl-D-erythritol 4-phosphate + NADP+ <=> 1-Deoxy-D-xylulose 5-phosphate + NADPH + H+ (R05688, EC 1.1.1.267). Catalysed by 1-deoxy-D-xylulose-5-phosphate reductoisomerase: dxr (K3J57_06845).
Step 3: 2-C-Methyl-D-erythritol 4-phosphate <=> 4-(Cytidine 5'-diphospho)-2-C-methyl-D-erythritol. 2-C-Methyl-D-erythritol 4-phosphate + CTP <=> 4-(Cytidine 5'-diphospho)-2-C-methyl-D-erythritol + Diphosphate (R05633, EC 2.7.7.60). Catalysed by 2-C-methyl-D-erythritol 4-phosphate cytidylyltransferase: ispD (K3J57_06280).
Step 4: 4-(Cytidine 5'-diphospho)-2-C-methyl-D-erythritol <=> 2-Phospho-4-(cytidine 5'-diphospho)-2-C-methyl-D-erythritol. 4-(Cytidine 5'-diphospho)-2-C-methyl-D-erythritol + ATP <=> 2-Phospho-4-(cytidine 5'-diphospho)-2-C-methyl-D-erythritol + ADP (R05634, EC 2.7.1.148). Catalysed by 4-diphosphocytidyl-2-C-methyl-D-erythritol kinase: K3J57_11450.
Step 5: 2-Phospho-4-(cytidine 5'-diphospho)-2-C-methyl-D-erythritol <=> 2-C-Methyl-D-erythritol 2,4-cyclodiphosphate. Reaction R05637. No gene is listed for this step.
Step 6: 2-C-Methyl-D-erythritol 2,4-cyclodiphosphate <=> 1-Hydroxy-2-methyl-2-butenyl 4-diphosphate. 2-C-Methyl-D-erythritol 2,4-cyclodiphosphate + 2 Reduced ferredoxin <=> 1-Hydroxy-2-methyl-2-butenyl 4-diphosphate + H2O + 2 Oxidized ferredoxin (R08689, EC 1.17.7.1). Catalysed by (E)-4-hydroxy-3-methylbut-2-enyl-diphosphate synthase: ispG (K3J57_04835). Alternatively: 1-Hydroxy-2-methyl-2-butenyl 4-diphosphate + H2O + Oxidized flavodoxin <=> 2-C-Methyl-D-erythritol 2,4-cyclodiphosphate + Reduced flavodoxin (R10859, EC 1.17.7.3). Catalysed by (E)-4-hydroxy-3-methylbut-2-enyl-diphosphate synthase: ispG.
Step 7: 1-Hydroxy-2-methyl-2-butenyl 4-diphosphate <=> Isopentenyl diphosphate. 1-Hydroxy-2-methyl-2-butenyl 4-diphosphate + 2 Reduced ferredoxin + 2 H+ <=> Isopentenyl diphosphate + 2 Oxidized ferredoxin + H2O (R05884, EC 1.17.7.4). Catalysed by 4-hydroxy-3-methylbut-2-en-1-yl diphosphate reductase: ispH (K3J57_00965).
Step 8: Isopentenyl diphosphate <=> Dimethylallyl diphosphate (R01123, EC 5.3.3.2). Catalysed by isopentenyl-diphosphate Delta-isomerase: idi (K3J57_13860).

## Reaction sequence 13 (genes listed for only part of it)
Step 1: L-Aspartate <=> 4-Phospho-L-aspartate. ATP + L-Aspartate <=> ADP + 4-Phospho-L-aspartate (R00480, EC 2.7.2.4). Catalysed by aspartate kinase: K3J57_09520, K3J57_13415.
Step 2: 4-Phospho-L-aspartate <=> L-Aspartate 4-semialdehyde. L-Aspartate 4-semialdehyde + Orthophosphate + NADP+ <=> 4-Phospho-L-aspartate + NADPH + H+ (R02291, EC 1.2.1.11). Catalysed by aspartate-semialdehyde dehydrogenase: K3J57_11680.
Step 3: L-Aspartate 4-semialdehyde <=> (2S,4S)-4-Hydroxy-2,3,4,5-tetrahydrodipicolinate. L-Aspartate 4-semialdehyde + Pyruvate <=> (2S,4S)-4-Hydroxy-2,3,4,5-tetrahydrodipicolinate + H2O (R10147, EC 4.3.3.7). Catalysed by 4-hydroxy-tetrahydrodipicolinate synthase: dapA (K3J57_00735).
Step 4: (2S,4S)-4-Hydroxy-2,3,4,5-tetrahydrodipicolinate <=> 2,3,4,5-Tetrahydrodipicolinate. 2,3,4,5-Tetrahydrodipicolinate + NAD+ + H2O <=> (2S,4S)-4-Hydroxy-2,3,4,5-tetrahydrodipicolinate + NADH + H+ (R04198, EC 1.17.1.8). Catalysed by 4-hydroxy-tetrahydrodipicolinate reductase: dapB (K3J57_12385). Alternatively: 2,3,4,5-Tetrahydrodipicolinate + NADP+ + H2O <=> (2S,4S)-4-Hydroxy-2,3,4,5-tetrahydrodipicolinate + NADPH + H+ (R04199, EC 1.17.1.8). Catalysed by 4-hydroxy-tetrahydrodipicolinate reductase: dapB.
Step 5: 2,3,4,5-Tetrahydrodipicolinate <=> LL-2,6-Diaminoheptanedioate. Reaction R07613. No gene is listed for this step.
Step 6: LL-2,6-Diaminoheptanedioate <=> meso-2,6-Diaminoheptanedioate (R02735, EC 5.1.1.7). Catalysed by diaminopimelate epimerase: dapF (K3J57_14575).
Step 7: meso-2,6-Diaminoheptanedioate <=> L-Lysine. meso-2,6-Diaminoheptanedioate <=> L-Lysine + CO2 (R00451, EC 4.1.1.20). Catalysed by diaminopimelate decarboxylase: lysA (K3J57_11530).

## Reaction sequence 14 (genes listed for only part of it)
Step 1: L-Glutamate <=> L-Glutamyl-tRNA(Glu). tRNA(Glu) + L-Glutamate + ATP <=> L-Glutamyl-tRNA(Glu) + Diphosphate + AMP (R05578, EC 6.1.1.17). Catalysed by glutamyl-tRNA synthetase: gltX (K3J57_02440), gltX (K3J57_09010).
Step 2: L-Glutamyl-tRNA(Glu) <=> (S)-4-Amino-5-oxopentanoate. Reaction R04109. No gene is listed for this step.
Step 3: (S)-4-Amino-5-oxopentanoate <=> 5-Aminolevulinate. Reaction R02272. No gene is listed for this step.
Step 4: 5-Aminolevulinate <=> Porphobilinogen. 2 5-Aminolevulinate <=> Porphobilinogen + 2 H2O (R00036, EC 4.2.1.24). Catalysed by porphobilinogen synthase: hemB (K3J57_06345).
Step 5: Porphobilinogen <=> Hydroxymethylbilane. 4 Porphobilinogen + H2O <=> Hydroxymethylbilane + 4 Ammonia (R00084, EC 2.5.1.61). Catalysed by hydroxymethylbilane synthase: hemC (K3J57_11660).
Step 6: Hydroxymethylbilane <=> Uroporphyrinogen III. Reaction R03165. No gene is listed for this step.
Step 7: Uroporphyrinogen III <=> Coproporphyrinogen III. Uroporphyrinogen III <=> Coproporphyrinogen III + 4 CO2 (R03197, EC 4.1.1.37). Catalysed by uroporphyrinogen decarboxylase: hemE (K3J57_11665).
Step 8: Coproporphyrinogen III <=> Protoporphyrinogen IX. Coproporphyrinogen III + Oxygen <=> Protoporphyrinogen IX + 2 CO2 + 2 H2O (R03220, EC 1.3.3.3). Catalysed by coproporphyrinogen III oxidase: hemF (K3J57_11640). Alternatively: Coproporphyrinogen III + 2 S-Adenosyl-L-methionine <=> Protoporphyrinogen IX + 2 CO2 + 2 L-Methionine + 2 5'-Deoxyadenosine (R06895, EC 1.3.98.3). Catalysed by oxygen-independent coproporphyrinogen III oxidase: hemN (K3J57_02680).
Step 9: Protoporphyrinogen IX => Protoporphyrin. Protoporphyrinogen IX + 3 Acceptor <=> Protoporphyrin + 3 Reduced acceptor (R12605, EC 1.3.99.-). Catalysed by protoporphyrinogen IX oxidase: hemJ (K3J57_13830).
Step 10: Protoporphyrin <=> Heme. Protoporphyrin + Fe2+ <=> Heme + 2 H+ (R00310, EC 4.98.1.1). Catalysed by protoporphyrin/coproporphyrin ferrochelatase: hemH (K3J57_13900).

## Reaction sequence 15 (genes listed for only part of it)
Step 1: Chorismate <=> 4-Hydroxybenzoate. Reaction R01302. No gene is listed for this step.
Step 2: 4-Hydroxybenzoate + all-trans-Polyprenyl diphosphate <=> 4-Hydroxy-3-polyprenylbenzoate. all-trans-Polyprenyl diphosphate + 4-Hydroxybenzoate <=> 4-Hydroxy-3-polyprenylbenzoate + Diphosphate (R05000, EC 2.5.1.39). Catalysed by 4-hydroxybenzoate polyprenyltransferase: ubiA (K3J57_01585).
Step 3: 4-Hydroxy-3-polyprenylbenzoate <=> 2-Polyprenylphenol. 2-Polyprenylphenol + CO2 <=> 4-Hydroxy-3-polyprenylbenzoate (R04985, EC 4.1.1.98). Catalysed by 4-hydroxy-3-polyprenylbenzoate decarboxylase: K3J57_09970; flavin prenyltransferase: K3J57_09975, K3J57_15335.
Step 4: 2-Polyprenylphenol <=> 2-Polyprenyl-6-hydroxyphenol. 2-Polyprenylphenol + Prephenate + Acceptor <=> 2-Polyprenyl-6-hydroxyphenol + Phenylpyruvate + CO2 + Reduced acceptor (R13439, EC 1.97.1.15). Catalysed by 2-(all-trans-polyprenyl)phenol 6-hydroxylase (prephenate) UbiU: K3J57_09960; 2-(all-trans-polyprenyl)phenol 6-hydroxylase (prephenate) UbiV: K3J57_09955.
Step 5: 2-Polyprenyl-6-hydroxyphenol <=> 2-Polyprenyl-6-methoxyphenol. 2-Polyprenyl-6-hydroxyphenol + S-Adenosyl-L-methionine <=> 2-Polyprenyl-6-methoxyphenol + S-Adenosyl-L-homocysteine (R08769, EC 2.1.1.222). Catalysed by 2-polyprenyl-6-hydroxyphenyl methylase / 3-demethylubiquinone-9 3-methyltransferase: ubiG (K3J57_13935).
Step 6: 2-Polyprenyl-6-methoxyphenol <=> 2-Methoxy-6-all-trans-polyprenyl-1,4-benzoquinol. 2-Polyprenyl-6-methoxyphenol + Prephenate + Acceptor <=> 2-Methoxy-6-all-trans-polyprenyl-1,4-benzoquinol + Phenylpyruvate + CO2 + Reduced acceptor (R13440, EC 1.97.1.15). Catalysed by 2-(all-trans-polyprenyl)phenol 6-hydroxylase (prephenate) UbiU: K3J57_09960; 2-(all-trans-polyprenyl)phenol 6-hydroxylase (prephenate) UbiV: K3J57_09955.
Step 7: 2-Methoxy-6-all-trans-polyprenyl-1,4-benzoquinol <=> 5-Methoxy-2-methyl-3-(all-trans-polyprenyl)benzene-1,4-diol. S-Adenosyl-L-methionine + 2-Methoxy-6-all-trans-polyprenyl-1,4-benzoquinol <=> S-Adenosyl-L-homocysteine + 5-Methoxy-2-methyl-3-(all-trans-polyprenyl)benzene-1,4-diol (R09737, EC 2.1.1.201). Catalysed by demethylmenaquinone methyltransferase / 2-methoxy-6-polyprenyl-1,4-benzoquinol methylase: K3J57_14195, ubiE (K3J57_15050).
Step 8: 5-Methoxy-2-methyl-3-(all-trans-polyprenyl)benzene-1,4-diol <=> 3-Demethylubiquinol. 5-Methoxy-2-methyl-3-(all-trans-polyprenyl)benzene-1,4-diol + Prephenate + Acceptor <=> 3-Demethylubiquinol + Phenylpyruvate + CO2 + Reduced acceptor (R13441, EC 1.97.1.15). Catalysed by 2-(all-trans-polyprenyl)phenol 6-hydroxylase (prephenate) UbiU: K3J57_09960; 2-(all-trans-polyprenyl)phenol 6-hydroxylase (prephenate) UbiV: K3J57_09955.
Step 9: 3-Demethylubiquinol <=> Ubiquinol. S-Adenosyl-L-methionine + 3-Demethylubiquinol <=> S-Adenosyl-L-homocysteine + Ubiquinol (R12657, EC 2.1.1.64). Catalysed by 2-polyprenyl-6-hydroxyphenyl methylase / 3-demethylubiquinone-9 3-methyltransferase: ubiG.

## Reaction sequence 16 (genes listed for only part of it)
Step 1: Acetyl-CoA + Oxaloacetate <=> Citrate. Citrate + CoA <=> Acetyl-CoA + H2O + Oxaloacetate (R00351, EC 2.3.3.1). Catalysed by citrate synthase: K3J57_00100, gltA (K3J57_09015).
Step 2: Citrate <=> cis-Aconitate. Citrate <=> cis-Aconitate + H2O (R01325, EC 4.2.1.3). Catalysed by aconitate hydratase 2 / 2-methylisocitrate dehydratase: K3J57_15880.
Step 3: cis-Aconitate <=> Isocitrate. Isocitrate <=> cis-Aconitate + H2O (R01900, EC 4.2.1.3). Catalysed by aconitate hydratase 2 / 2-methylisocitrate dehydratase: K3J57_15880.
Step 4: Isocitrate <=> Glyoxylate. Reaction R00479. No gene is listed for this step.
Step 5: Acetyl-CoA + Glyoxylate <=> (S)-Malate. (S)-Malate + CoA <=> Acetyl-CoA + H2O + Glyoxylate (R00472, EC 2.3.3.9). Catalysed by malate synthase: K3J57_05350.
Step 6: (S)-Malate <=> Oxaloacetate. (S)-Malate + NAD+ <=> Oxaloacetate + NADH + H+ (R00342, EC 1.1.1.37). Catalysed by malate dehydrogenase: mdh (K3J57_02810).

## Reaction sequence 17 (genes listed for only part of it)
Step 1: L-Aspartate <=> 4-Phospho-L-aspartate. Reaction R00480 (K3J57_09520, K3J57_13415), as in step 1 of reaction sequence 13.
Step 2: 4-Phospho-L-aspartate <=> L-Aspartate 4-semialdehyde. Reaction R02291 (K3J57_11680), as in step 2 of reaction sequence 13.
Step 3: L-Aspartate 4-semialdehyde <=> L-Homoserine. L-Homoserine + NAD+ <=> L-Aspartate 4-semialdehyde + NADH + H+ (R01773, EC 1.1.1.3). Catalysed by homoserine dehydrogenase: K3J57_08175. Alternatively: L-Homoserine + NADP+ <=> L-Aspartate 4-semialdehyde + NADPH + H+ (R01775, EC 1.1.1.3). Catalysed by homoserine dehydrogenase: K3J57_08175.
Step 4: L-Homoserine <=> O-Phospho-L-homoserine. Reaction R01771. No gene is listed for this step.
Step 5: O-Phospho-L-homoserine <=> L-Threonine. O-Phospho-L-homoserine + H2O <=> L-Threonine + Orthophosphate (R01466, EC 4.2.3.1). Catalysed by threonine synthase: thrC (K3J57_09595).

## Reaction sequence 18 (genes listed for only part of it)
Step 1: Ammonia <=> L-Glutamine. ATP + L-Glutamate + Ammonia <=> ADP + Orthophosphate + L-Glutamine (R00253, EC 6.3.1.2). Catalysed by glutamine synthetase: K3J57_03545, K3J57_03830, glnA (K3J57_05030), K3J57_08990, K3J57_15940.
Step 2: L-Glutamine <=> Carbamoyl phosphate. 2 ATP + L-Glutamine + HCO3- + H2O <=> 2 ADP + Orthophosphate + L-Glutamate + Carbamoyl phosphate (R00575, EC 6.3.5.5). Catalysed by carbamoyl-phosphate synthase large subunit: carB (K3J57_11300); carbamoyl-phosphate synthase small subunit: carA (K3J57_10080).
Step 3: Carbamoyl phosphate <=> L-Citrulline. Carbamoyl phosphate + L-Ornithine <=> Orthophosphate + L-Citrulline (R01398, EC 2.1.3.3). Catalysed by ornithine carbamoyltransferase: argF (K3J57_11260).
Step 4: L-Citrulline <=> N-(L-Arginino)succinate. ATP + L-Citrulline + L-Aspartate <=> AMP + Diphosphate + N-(L-Arginino)succinate (R01954, EC 6.3.4.5). Catalysed by argininosuccinate synthase: K3J57_13715.
Step 5: N-(L-Arginino)succinate <=> L-Arginine. N-(L-Arginino)succinate <=> Fumarate + L-Arginine (R01086, EC 4.3.2.1). Catalysed by argininosuccinate lyase: argH (K3J57_11525).
Step 6: L-Arginine <=> CO2 + Ammonia. Reaction R13308. No gene is listed for this step.

## Reaction sequence 19 (genes listed for only part of it)
Step 1: L-Valine <=> 3-Methyl-2-oxobutanoic acid. Reaction R01214 (K3J57_10440, K3J57_14760), as in step 5 of reaction sequence 1.
Step 2: 3-Methyl-2-oxobutanoic acid <=> 2-Dehydropantoate. 5,10-Methylenetetrahydrofolate + 3-Methyl-2-oxobutanoic acid + H2O <=> Tetrahydrofolate + 2-Dehydropantoate (R01226, EC 2.1.2.11). Catalysed by 3-methyl-2-oxobutanoate hydroxymethyltransferase: panB (K3J57_02050).
Step 3: 2-Dehydropantoate <=> (R)-Pantoate. Reaction R02472. No gene is listed for this step.
Step 4: New starting compound: L-Aspartate <=> beta-Alanine. Reaction R00489. No gene is listed for this step.
Step 5: (R)-Pantoate + beta-Alanine <=> Pantothenate. ATP + (R)-Pantoate + beta-Alanine <=> AMP + Diphosphate + Pantothenate (R02473, EC 6.3.2.1). Catalysed by pantoate--beta-alanine ligase: panC (K3J57_02055).

## Further reactions
  Acetyl-CoA <=> Acetoacetyl-CoA. 2 Acetyl-CoA <=> CoA + Acetoacetyl-CoA (R00238, EC 2.3.1.9). Catalysed by acetyl-CoA C-acetyltransferase: K3J57_03715, K3J57_04115, K3J57_11490, K3J57_11655, K3J57_13175.
  trans-Anhydromevalonate 5-phosphate <=> Isopentenyl phosphate. trans-Anhydromevalonate 5-phosphate <=> Isopentenyl phosphate + CO2 (R12895, EC 4.1.1.126). Catalysed by flavin prenyltransferase: K3J57_09975, K3J57_15335.
  (5S,6S)-6-Amino-5-hydroxycyclohexa-1,3-diene-1-carboxylate <=> (1R,6S)-6-Amino-5-oxocyclohex-2-ene-1-carboxylate (R09707, EC 5.3.3.17). Catalysed by trans-2,3-dihydro-3-hydroxyanthranilate isomerase: K3J57_04575.
  2-Phosphoglycolate <=> Glycolate. 2-Phosphoglycolate + H2O <=> Glycolate + Orthophosphate (R01334, EC 3.1.3.18). Catalysed by phosphoglycolate phosphatase: K3J57_01445, K3J57_08235, K3J57_08490, K3J57_12535.
  Glycolate + Oxygen <=> Glyoxylate + Hydrogen peroxide (R00475, EC 1.1.3.15). Catalysed by glycolate dehydrogenase FAD-linked subunit: K3J57_03050; glycolate dehydrogenase FAD-binding subunit: K3J57_03055; glycolate dehydrogenase iron-sulfur subunit: glcF (K3J57_03060).
  Glycine <=> L-Serine. 5,10-Methylenetetrahydrofolate + Glycine + H2O <=> Tetrahydrofolate + L-Serine (R00945, EC 2.1.2.1). Catalysed by glycine hydroxymethyltransferase: K3J57_03635.
  Hydroxypyruvate <=> D-Glycerate. D-Glycerate + NAD+ <=> Hydroxypyruvate + NADH + H+ (R01388, EC 1.1.1.26, 1.1.1.81). Catalysed by glyoxylate reductase: K3J57_02365; glyoxylate/hydroxypyruvate reductase: K3J57_02500.
  Hydroxypyruvate <=> D-Glycerate. D-Glycerate + NADP+ <=> Hydroxypyruvate + NADPH + H+ (R01392, EC 1.1.1.79, 1.1.1.81). Catalysed by glyoxylate/hydroxypyruvate reductase: K3J57_02500.
  Glycine <=> Ammonia. Glycine + Tetrahydrofolate + NAD+ <=> 5,10-Methylenetetrahydrofolate + Ammonia + CO2 + NADH + H+ (R01221, EC 1.4.1.27). Catalysed by glycine cleavage system P protein (glycine dehydrogenase): gcvP (K3J57_15735); dihydrolipoyl dehydrogenase: lpdA (K3J57_02845), lpdA (K3J57_07580); glycine cleavage system T protein (aminomethyltransferase): gcvT (K3J57_15725); glycine cleavage system H protein: gcvH (K3J57_02420), gcvH (K3J57_15730).
  L-Prolyl-[pcp] <=> Pyrrole-2-carbonyl-[pcp]. L-Prolyl-[pcp] + 2 Electron-transferring flavoprotein <=> Pyrrole-2-carbonyl-[pcp] + 2 Reduced electron-transferring flavoprotein (R06747, EC 1.3.8.14). Catalysed by L-prolyl-PCP dehydrogenase: K3J57_15270.
  1,4-Dihydroxy-2-naphthoate + all-trans-Polyprenyl diphosphate <=> Demethylmenaquinol. all-trans-Polyprenyl diphosphate + 1,4-Dihydroxy-2-naphthoate <=> Demethylmenaquinol + Diphosphate + CO2 (R10757, EC 2.5.1.74). Catalysed by 1,4-dihydroxy-2-naphthoate polyprenyltransferase: menA (K3J57_14200).
  Demethylmenaquinol <=> Menaquinol. Demethylmenaquinol + S-Adenosyl-L-methionine <=> Menaquinol + S-Adenosyl-L-homocysteine (R09736, EC 2.1.1.163). Catalysed by demethylmenaquinone methyltransferase / 2-methoxy-6-polyprenyl-1,4-benzoquinol methylase: K3J57_14195, ubiE.
  2-Polyprenyl-6-methoxyphenol <=> 2-Methoxy-6-all-trans-polyprenyl-1,4-benzoquinol. 2-Polyprenyl-6-methoxyphenol + Oxygen <=> 2-Methoxy-6-all-trans-polyprenyl-1,4-benzoquinol + H2O (R12658, EC 1.14.13.-). Catalysed by 2-octaprenyl-6-methoxyphenol hydroxylase: K3J57_10100, K3J57_13230.
  D-Fructose 6-phosphate <=> D-Mannose 6-phosphate. D-Mannose 6-phosphate <=> D-Fructose 6-phosphate (R00772, EC 5.3.1.8). Catalysed by mannose-1-phosphate guanylyltransferase / mannose-6-phosphate isomerase: K3J57_13615.
  D-Mannose 6-phosphate <=> D-Mannose 1-phosphate (R01818, EC 5.4.2.8). Catalysed by phosphomannomutase: K3J57_13610.
  D-Mannose 1-phosphate <=> GDP-mannose. GTP + D-Mannose 1-phosphate <=> Diphosphate + GDP-mannose (R00885, EC 2.7.7.13). Catalysed by mannose-1-phosphate guanylyltransferase / mannose-6-phosphate isomerase: K3J57_13615.
  Glycine <=> 5-Aminolevulinate. Succinyl-CoA + Glycine <=> 5-Aminolevulinate + CoA + CO2 (R00830, EC 2.3.1.37). Catalysed by 5-aminolevulinate synthase: hemA (K3J57_04825).
  Uroporphyrinogen III <=> Precorrin 2. 2 S-Adenosyl-L-methionine + Uroporphyrinogen III <=> 2 S-Adenosyl-L-homocysteine + Precorrin 2 (R03194, EC 2.1.1.107). Catalysed by uroporphyrin-III C-methyltransferase: cobA (K3J57_07430), cobA (K3J57_12890).
  Anthraniloyl-CoA <=> 2-Methylquinolin-4-ol. Anthraniloyl-CoA + 2 Malonyl-CoA <=> 2-Methylquinolin-4-ol + 3 CO2 + 3 CoA (R12049, EC 2.3.1.-). Catalysed by acyl carrier protein: K3J57_05100, K3J57_05755.
  Indoleglycerol phosphate <=> Indole. Indoleglycerol phosphate <=> Indole + D-Glyceraldehyde 3-phosphate (R02340, EC 4.2.1.20). Catalysed by tryptophan synthase alpha chain: trpA; tryptophan synthase beta chain: trpB.
  L-Methionine <=> S-Adenosyl-L-methionine. Orthophosphate + Diphosphate + S-Adenosyl-L-methionine <=> ATP + L-Methionine + H2O (R00177, EC 2.5.1.6). Catalysed by S-adenosylmethionine synthetase: metK (K3J57_10955).
  L-Tryptophan <=> Tryptamine. L-Tryptophan <=> Tryptamine + CO2 (R00685, EC 4.1.1.105, 4.1.1.28). Catalysed by aromatic-L-amino-acid/L-tryptophan decarboxylase: K3J57_04730.
  Siroheme <=> 12,18-Didecarboxysiroheme. Siroheme <=> 12,18-Didecarboxysiroheme + 2 CO2 (R12000, EC 4.1.1.111). Catalysed by siroheme decarboxylase: K3J57_12905, K3J57_12910, K3J57_12915.
  L-Arogenate <=> L-Phenylalanine. L-Arogenate <=> L-Phenylalanine + H2O + CO2 (R00691, EC 4.2.1.51, 4.2.1.91). Catalysed by cyclohexadienyl dehydratase: K3J57_12730; prephenate dehydratase: K3J57_11590.
  3-Dehydroshikimate <=> 3,4-Dihydroxybenzoate. 3-Dehydroshikimate <=> 3,4-Dihydroxybenzoate + H2O (R01627, EC 4.2.1.118). Catalysed by 3-dehydroshikimate dehydratase: K3J57_00090.
  L-Glutamate + L-Cysteine => gamma-L-Glutamyl-L-cysteine. ATP + L-Glutamate + L-Cysteine <=> ADP + Orthophosphate + gamma-L-Glutamyl-L-cysteine (R00894, EC 6.3.2.2). Catalysed by glutamate---cysteine ligase: K3J57_01560.
  trans,trans-Farnesyl diphosphate <=> di-trans,poly-cis-Undecaprenyl diphosphate. trans,trans-Farnesyl diphosphate + 8 Isopentenyl diphosphate <=> di-trans,poly-cis-Undecaprenyl diphosphate + 8 Diphosphate (R06447, EC 2.5.1.31). Catalysed by undecaprenyl diphosphate synthase: K3J57_06855.

Name of this pathway: Biosynthesis of secondary metabolites - Aliiroseovarius crassostreae
KEGG pathway acro01110
Class: Pathway map
